One subsystem of AGORA2 Sarcina nov ERR171255, a genome-scale metabolic model of Sarcina nov ERR171255, version 2.01: 4 reactions and 5 genes.

reaction | equation | compartment | EC | gene rule | PMID
4-Hydroxybutanoate:NAD+ oxidoreductase | 4-Hydroxybutanoate + Nicotinamide adenine dinucleotide <=> proton + Nicotinamide adenine dinucleotide - reduced + Succinic semialdehyde | cytosol | 1.1.1.61 | ERR171255.contigs.RAST.CDS.545 | -
acyl-CoA dehydrogenase (butanoyl-CoA) | crotonoyl-CoA(4-) + proton + Nicotinamide adenine dinucleotide - reduced <=> Butanoyl-CoA + Nicotinamide adenine dinucleotide | cytosol | 1.3.8.1 | ERR171255.contigs.RAST.CDS.2143 or ERR171255.contigs.RAST.CDS.365 | -
Butyrate kinase, reversible | ATP + Butyrate <=> ADP + Butanoyl phosphate | cytosol | 2.7.2.7 | ERR171255.contigs.RAST.CDS.989 | -
acetoacetyl-CoA reductase reversible | Acetoacetyl-CoA + proton + Nicotinamide adenine dinucleotide phosphate - reduced => (S)-3-hydroxybutanoyl-CoA(4-) + Nicotinamide adenine dinucleotide phosphate | cytosol | - | ERR171255.contigs.RAST.CDS.368 | -

Genes: ERR171255.contigs.RAST.CDS.545, ERR171255.contigs.RAST.CDS.2143, ERR171255.contigs.RAST.CDS.365, ERR171255.contigs.RAST.CDS.989, ERR171255.contigs.RAST.CDS.368

Subsystem: Butanoate metabolism